Model Exported from COBRA Toolbox (bossben/Virginia-iGEM-2019): Valine, Leucine, and Isoleucine Metabolism
Organism: Escherichia coli str. K-12 substr. MG1655
16 reactions and 16 genes.

- Nicotinamide adenine dinucleotide + 3-Carboxy-2-hydroxy-4-methylpentanoate → H+ + 3-Carboxy-4-methyl-2-oxopentanoate + Nicotinamide adenine dinucleotide - reduced in the cytoplasm. 3-isopropylmalate dehydrogenase (EC 1.1.1.85), encoded by leuB [b0073] or dmlA [b1800].
- H+ + 3-Carboxy-4-methyl-2-oxopentanoate → 4-Methyl-2-oxopentanoate + CO2 in the cytoplasm. 2-Oxo-4-methyl-3-carboxypentanoate decarboxylation (EC 1.1.1.85), spontaneous (no gene).
- 4-Methyl-2-oxopentanoate + L-Glutamate → 2-Oxoglutarate + L-Leucine in the cytoplasm. Leucine transaminase (irreversible) (EC 2.6.1.42, 2.6.1.6, 2.6.1.67), encoded by ilvE [b3770] or tyrB [b4054].
- 2-Oxoglutarate + L-Isoleucine ⇌ L-Glutamate + (S)-3-Methyl-2-oxopentanoate in the cytoplasm. Isoleucine transaminase (EC 2.6.1.42), encoded by ilvE [b3770].
- 2-Oxoglutarate + L-Valine ⇌ 3-Methyl-2-oxobutanoate + L-Glutamate in the cytoplasm. Valine transaminase (EC 2.6.1.42, 2.6.1.6), encoded by ilvE [b3770].
- Acetyl-CoA + 3-Methyl-2-oxobutanoate + H2O → H+ + 3-Carboxy-3-hydroxy-4-methylpentanoate + Coenzyme A in the cytoplasm. 2-isopropylmalate synthase (EC 2.3.3.13), encoded by leuA [b0074].
- H2O + 2-Isopropylmaleate ⇌ 3-Carboxy-3-hydroxy-4-methylpentanoate in the cytoplasm. 2-isopropylmalate hydratase (EC 4.2.1.33), encoded by leuD [b0071] and leuC [b0072].
- 3-Methyl-2-oxobutanoate + L-Alanine ⇌ L-Valine + Pyruvate in the cytoplasm. Valine-pyruvate aminotransferase (EC 2.6.1.66), encoded by avtA [b3572].
- H+ + 2-Oxobutanoate + Pyruvate → (S)-2-Aceto-2-hydroxybutanoate + CO2 in the cytoplasm. 2-aceto-2-hydroxybutanoate synthase (EC 2.2.1.6), encoded by (ilvN [b3670] and ilvB [b3671]) or (ilvI [b0077] and ilvH [b0078]).
- H+ + (S)-2-Aceto-2-hydroxybutanoate + Nicotinamide adenine dinucleotide phosphate - reduced ⇌ Nicotinamide adenine dinucleotide phosphate + (R)-2,3-Dihydroxy-3-methylpentanoate in the cytoplasm. Ketol-acid reductoisomerase (2-Acetolactate) (EC 1.1.1.86), encoded by ilvC [b3774].
- (R)-2,3-Dihydroxy-3-methylpentanoate → H2O + (S)-3-Methyl-2-oxopentanoate in the cytoplasm. Dihydroxy-acid dehydratase (2,3-dihydroxy-3-methylpentanoate) (EC 4.2.1.9), encoded by ilvD [b3771].
- H+ + 2 Pyruvate → (S)-2-Acetolactate + CO2 in the cytoplasm. Acetolactate synthase (EC 2.2.1.6), encoded by (ilvI [b0077] and ilvH [b0078]) or (ilvN [b3670] and ilvB [b3671]).
- (R)-2,3-Dihydroxy-3-methylbutanoate + Nicotinamide adenine dinucleotide phosphate ⇌ H+ + (S)-2-Acetolactate + Nicotinamide adenine dinucleotide phosphate - reduced in the cytoplasm. Ketol-acid reductoisomerase (2,3-dihydroxy-3-methylbutanoate) (EC 1.1.1.383, 1.1.1.86), encoded by ilvC [b3774].
- (R)-2,3-Dihydroxy-3-methylbutanoate → 3-Methyl-2-oxobutanoate + H2O in the cytoplasm. Dihydroxy-acid dehydratase (2,3-dihydroxy-3-methylbutanoate) (EC 4.2.1.9), encoded by ilvD [b3771].
- 3-Carboxy-2-hydroxy-4-methylpentanoate ⇌ H2O + 2-Isopropylmaleate in the cytoplasm. 3-isopropylmalate dehydratase (EC 4.2.1.33), encoded by leuD [b0071] and leuC [b0072].
- L-Threonine → Ammonium + 2-Oxobutanoate in the cytoplasm. L-threonine deaminase (EC 4.3.1.19), encoded by ilvA [b3772] or tdcB [b3117].

Genes: ilvE, tyrB, leuD, leuC, ilvN, ilvB, ilvI, ilvH, ilvD, leuB, dmlA, ilvC, leuA, ilvA, tdcB, avtA